Vitamin B6 metabolism in Peptoniphilus lacrimalis (metagenomic species pangenome msp_1057c)
Subsystem of Gut microbiome atlas model msp_1057c, a genome-scale metabolic model of Peptoniphilus lacrimalis (metagenomic species pangenome msp_1057c). It holds 3 reactions.
The model file names no subsystems; reactions are grouped by the subsystem or pathway that their identifiers have in BiGG, VMH, KEGG or MetaCyc, so a group may be only a fragment of its pathway.

1. ATP:pyridoxal 5'-phosphotransferase (rxn00124), EC 2.7.1.35
   ATP + Pyridoxal -> ADP + Pyridoxal phosphate  (cytosol)

2. O-Phospho-4-hydroxy-L-threonine:2-oxoglutarate aminotransferase (rxn03445), EC 2.6.1.52
   2-Oxoglutarate + 4-(Phosphonooxy)-threonine <-> L-Glutamate + 2-Oxo-3-hydroxy-4-phosphobutanoate  (cytosol)

3. O-Phospho-4-hydroxy-L-threonine phospho-lyase (adding water) (rxn03446), EC 4.2.3.1
   H2O + 4-(Phosphonooxy)-threonine -> Phosphate + H+ + 4-Hydroxy-L-threonine  (cytosol)